AGORA2 Klebsiella pneumoniae subsp pneumoniae KPNIH10: Naphthalene degradation
Organism: Klebsiella pneumoniae subsp pneumoniae KPNIH10
5 reactions and 3 genes.
Reactions are grouped by the subsystem they have in other AGORA2 strains.

reaction | equation | compartment | EC | gene rule | PMID
HSNOOX: salicylate,NADH:oxygen oxidoreductase | 4-Hydroxymethylsalicylate + 2 H+ + NADH + O2 → 4-Hydroxymethylcatechol + CO2 + H2O + NAD+ | cytoplasm | 1.14.13.1 | KPNIH10_RS13380 | -
MCREAOOX: salicylate,NADH:oxygen oxidoreductase | 2 H+ + m-Cresotic acid + NADH + O2 → 4-Methylcatechol + CO2 + H2O + NAD+ | cytoplasm | 1.14.13.1 | KPNIH10_RS13380 | -
NP2MSUCCS: Spore photoproduct lyase (EC 4.1.99.-) | 2-Methylnaphthalene + Fumarate → Naphthyl-2-methyl-succinic acid | cytoplasm | 4.1.99.- | WP_002916855.1 | -
SNCOAT: Acetyl-CoA:acetoacetyl-CoA transferase, alpha subunit (EC 2.8.3.8) | Naphthyl-2-methyl-succinic acid + Succinyl-CoA ⇌ Naphthyl-2-methyl-succinyl-CoA + Succinate | cytoplasm | 2.8.3.- | KPNIH10_RS13555 and KPNIH10_RS13555 | -
SNOOX: salicylate,NADH:oxygen oxidoreductase | 3-Methylsalicylate + 2 H+ + NADH + O2 → 3-Methylcatechol + CO2 + H2O + NAD+ | cytoplasm | 1.14.13.1 | KPNIH10_RS13380 | -

Genes: KPNIH10_RS13380, WP_002916855.1, KPNIH10_RS13555